A KEGG organism pathway
Organism: Pseudomonas fluorescens Pf0-1 (Prokaryotes > Bacteria > other Gammaproteobacteria > Pseudomonas)
Derived from the reference map by orthology, which does not show that the pathway is active here.

## Reactions
  Geraniol => Geranial. Geraniol + NADP+ <=> Geranial + NADPH + H+ (R03581, EC 1.1.1.183). Catalysed by alcohol/geraniol dehydrogenase (NADP+): Pfl01_2347.
  Geranoyl-CoA => 3-(4-Methylpent-3-en-1-yl)pent-2-enedioyl-CoA. ATP + Geranoyl-CoA + HCO3- <=> ADP + Orthophosphate + 3-(4-Methylpent-3-en-1-yl)pent-2-enedioyl-CoA (R03494, EC 6.4.1.5). Catalysed by geranyl-CoA carboxylase alpha subunit: Pfl01_3950; geranyl-CoA carboxylase beta subunit: Pfl01_3947.
  3-(4-Methylpent-3-en-1-yl)pent-2-enedioyl-CoA => 3-Hydroxy-3-(4-methylpent-3-en-1-yl)glutaryl-CoA. 3-Hydroxy-3-(4-methylpent-3-en-1-yl)glutaryl-CoA <=> 3-(4-Methylpent-3-en-1-yl)pent-2-enedioyl-CoA + H2O (R03493, EC 4.2.1.57). Catalysed by isohexenylglutaconyl-CoA hydratase: Pfl01_3949.
  3-Hydroxy-3-(4-methylpent-3-en-1-yl)glutaryl-CoA => 7-Methyl-3-oxo-6-octenoyl-CoA. 3-Hydroxy-3-(4-methylpent-3-en-1-yl)glutaryl-CoA <=> 7-Methyl-3-oxo-6-octenoyl-CoA + Acetate (R08090, EC 4.1.3.4). Catalysed by hydroxymethylglutaryl-CoA lyase: Pfl01_3654, Pfl01_1315.
  7-Methyl-3-oxo-6-octenoyl-CoA => 5-Methylhex-4-enoyl-CoA. 7-Methyl-3-oxo-6-octenoyl-CoA + CoA <=> 5-Methylhex-4-enoyl-CoA + Acetyl-CoA (R08091, EC 2.3.1.16). Catalysed by acetyl-CoA acyltransferase: fadA (Pfl01_3878), Pfl01_4096.
  (2E)-5-Methylhexa-2,4-dienoyl-CoA => 3-Hydroxy-5-methylhex-4-enoyl-CoA. (2E)-5-Methylhexa-2,4-dienoyl-CoA + H2O <=> 3-Hydroxy-5-methylhex-4-enoyl-CoA (R08093, EC 4.2.1.17). Catalysed by enoyl-CoA hydratase: Pfl01_2866; 3-hydroxyacyl-CoA dehydrogenase / enoyl-CoA hydratase / 3-hydroxybutyryl-CoA epimerase: Pfl01_1740; 3-hydroxyacyl-CoA dehydrogenase / enoyl-CoA hydratase / 3-hydroxybutyryl-CoA epimerase / enoyl-CoA isomerase: fadB (Pfl01_3879).
  3-Hydroxy-5-methylhex-4-enoyl-CoA => 5-Methyl-3-oxo-4-hexenoyl-CoA. 3-Hydroxy-5-methylhex-4-enoyl-CoA + NAD+ <=> 5-Methyl-3-oxo-4-hexenoyl-CoA + NADH + H+ (R08094, EC 1.1.1.35). Catalysed by 3-hydroxyacyl-CoA dehydrogenase / enoyl-CoA hydratase / 3-hydroxybutyryl-CoA epimerase: Pfl01_1740; 3-hydroxyacyl-CoA dehydrogenase / enoyl-CoA hydratase / 3-hydroxybutyryl-CoA epimerase / enoyl-CoA isomerase: fadB.
  5-Methyl-3-oxo-4-hexenoyl-CoA => 3-Methylcrotonyl-CoA. 5-Methyl-3-oxo-4-hexenoyl-CoA + CoA <=> 3-Methylcrotonyl-CoA + Acetyl-CoA (R08095, EC 2.3.1.16). Catalysed by acetyl-CoA acyltransferase: fadA, Pfl01_4096.
  cis-2-Methyl-5-isopropylhexa-2,5-dienoyl-CoA => 3-Hydroxy-2,6-dimethyl-5-methylene-heptanoyl-CoA. cis-2-Methyl-5-isopropylhexa-2,5-dienoyl-CoA + H2O <=> 3-Hydroxy-2,6-dimethyl-5-methylene-heptanoyl-CoA (R06411, EC 4.2.1.17). Catalysed by enoyl-CoA hydratase: Pfl01_2866; 3-hydroxyacyl-CoA dehydrogenase / enoyl-CoA hydratase / 3-hydroxybutyryl-CoA epimerase: Pfl01_1740; 3-hydroxyacyl-CoA dehydrogenase / enoyl-CoA hydratase / 3-hydroxybutyryl-CoA epimerase / enoyl-CoA isomerase: fadB.
  trans-2-Methyl-5-isopropylhexa-2,5-dienoyl-CoA => 3-Hydroxy-2,6-dimethyl-5-methylene-heptanoyl-CoA. trans-2-Methyl-5-isopropylhexa-2,5-dienoyl-CoA + H2O <=> 3-Hydroxy-2,6-dimethyl-5-methylene-heptanoyl-CoA (R06412, EC 4.2.1.17). Catalysed by enoyl-CoA hydratase: Pfl01_2866; 3-hydroxyacyl-CoA dehydrogenase / enoyl-CoA hydratase / 3-hydroxybutyryl-CoA epimerase: Pfl01_1740; 3-hydroxyacyl-CoA dehydrogenase / enoyl-CoA hydratase / 3-hydroxybutyryl-CoA epimerase / enoyl-CoA isomerase: fadB.
  Nerol => cis-Citral. Nerol + NADP+ <=> cis-Citral + NADPH + H+ (R08083, EC 1.1.1.183). Catalysed by alcohol/geraniol dehydrogenase (NADP+): Pfl01_2347.
  Links (R)-(+)-Citronellal and Citronellate. (R)-(+)-Citronellal + NAD+ + H2O <=> Citronellate + NADH + H+ (R08087, EC 1.2.1.-). Catalysed by citronellol/citronellal dehydrogenase: Pfl01_3946; citronellol/citronellal dehydrogenase: Pfl01_5211.
  Citronellate => Citronellyl-CoA. Citronellate + CoA + ATP <=> Citronellyl-CoA + AMP + Diphosphate (R08088, EC 6.2.1.-). Catalysed by citronellyl-CoA synthetase: fadD6 (Pfl01_1728).
  Citronellyl-CoA => Geranoyl-CoA. Citronellyl-CoA + Acceptor <=> Geranoyl-CoA + Reduced acceptor (R08089, EC 1.3.99.-). Catalysed by citronellyl-CoA dehydrogenase: Pfl01_3948.
  Links (S)-(-)-Citronellal and Citronellate. (S)-(-)-Citronellal + NAD+ + H2O <=> Citronellate + NADH + H+ (R08096, EC 1.2.1.-). Catalysed by citronellol/citronellal dehydrogenase: Pfl01_3946; citronellol/citronellal dehydrogenase: Pfl01_5211.
  Links beta-Citronellol and (R)-(+)-Citronellal. beta-Citronellol + NAD+ <=> (R)-(+)-Citronellal + NADH + H+ (R10125, EC 1.1.1.-). Catalysed by citronellol/citronellal dehydrogenase: Pfl01_3946; citronellol/citronellal dehydrogenase: Pfl01_5211.
  Links (-)-Citronellol and (S)-(-)-Citronellal. (-)-Citronellol + NAD+ <=> (S)-(-)-Citronellal + NADH + H+ (R10126, EC 1.1.1.-). Catalysed by citronellol/citronellal dehydrogenase: Pfl01_3946; citronellol/citronellal dehydrogenase: Pfl01_5211.

The pathway described above: Pinene, camphor and geraniol degradation - Pseudomonas fluorescens Pf0-1
KEGG pathway pfo00907
Class: Metabolism > Metabolism of terpenoids and polyketides
